model_r1 (LabFisUFV/lista-GEM): MAPK signaling pathway - yeast
Organism: an organism or community that the file does not name
6 reactions and 17 genes.

1. 1,3-beta-glucan synthase (r_0005), EC 2.4.1.34
   UDP-D-glucose [cytoplasm] => (1->3)-beta-D-glucan [cell envelope] + H+ [cytoplasm] + UDP [cytoplasm]
   Genes: ODQ71533.1
   Note: Included by getModelFromHomology

2. catalase (r_0255), EC 1.11.1.6
   2 hydrogen peroxide => 2 H2O + oxygen  (cytoplasm)
   Genes: ODQ71374.1 or ODQ72377.1 or ODQ73170.1
   Note: Included by getModelFromHomology

3. catalase (r_0256), EC 1.11.1.6
   2 hydrogen peroxide => 2 H2O + oxygen  (peroxisome)
   Genes: ODQ71374.1 or ODQ72377.1 or ODQ73170.1 or ODQ73170.1
   Note: Included by getModelFromHomology

4. glycerol-3-phosphate dehydrogenase (NAD) (r_0491), EC 1.1.1.8
   dihydroxyacetone phosphate + H+ + NADH => glycerol 3-phosphate + NAD  (cytoplasm)
   Genes: ODQ74980.1 or ODQ74980.1
   Note: Included by getModelFromHomology

5. glycerol-3-phosphate dehydrogenase (NAD) (r_0492), EC 1.1.1.8
   dihydroxyacetone phosphate + H+ + NADH => glycerol 3-phosphate + NAD  (mitochondrion)
   Genes: ODQ74980.1 or ODQ74980.1
   Note: Included by getModelFromHomology

6. L-lactaldehyde:NADP+ 1-oxidoreductase (r_0688), EC 1.1.1.-, 1.1.1.21, 1.1.1.265, 1.1.1.283
   H+ + methylglyoxal + NADPH => (S)-lactaldehyde + NADP(+)  (cytoplasm)
   Genes: ODQ69053.1 or ODQ70211.1 or ODQ70901.1 or ODQ71493.1 or ODQ71580.1 or ODQ73518.1 or ODQ74579.1 or ODQ75295.1 or ODQ76080.1 or ODQ69632.1 or ODQ76344.1 or ODQ68886.1 or ODQ70211.1 or ODQ70901.1 or ODQ71493.1 or ODQ73518.1 or ODQ75295.1 or ODQ76080.1
   Note: Included by getModelFromHomology